A KEGG organism pathway
Organism: Leucobacter insecticola (Prokaryotes > Bacteria > Actinomycetota > Leucobacter) (part 5 of 5)
Derived from the reference map by orthology, which does not show that the pathway is active here.

[Further reactions]
Links Enzyme N6-(lipoyl)lysine + 4-Methyl-2-oxopentanoate and [Dihydrolipoyllysine-residue (2-methylpropanoyl)transferase] S-(3-methylbutanoyl)dihydrolipoyllysine. 4-Methyl-2-oxopentanoate + Enzyme N6-(lipoyl)lysine <=> [Dihydrolipoyllysine-residue (2-methylpropanoyl)transferase] S-(3-methylbutanoyl)dihydrolipoyllysine + CO2 (R01702, EC 1.2.4.4). Catalysed by 2-oxoisovalerate dehydrogenase E1 component subunit alpha: G7067_03020, pdhA; 2-oxoisovalerate dehydrogenase E1 component subunit beta: G7067_03025, G7067_03405.
L-Alanine <=> Pyruvate. L-Alanine + NAD+ + H2O <=> Pyruvate + Ammonia + NADH + H+ (R00396, EC 1.4.1.1). Catalysed by alanine dehydrogenase: ald (G7067_07390).
L-Alanine <=> D-Alanine (R00401, EC 5.1.1.1). Catalysed by alanine racemase: alr (G7067_06210).
4-Guanidinobutanamide <=> 4-Guanidinobutanoate. 4-Guanidinobutanamide + H2O <=> 4-Guanidinobutanoate + Ammonia (R03180, EC 3.5.1.4). Catalysed by amidase: G7067_03065, G7067_12920.
5-Guanidino-2-oxopentanoate <=> 4-Guanidinobutanal. 5-Guanidino-2-oxopentanoate <=> 4-Guanidinobutanal + CO2 (R03178, EC 4.1.1.75). Catalysed by 5-guanidino-2-oxopentanoate decarboxylase: G7067_05385, G7067_05435.
Indole <=> L-Tryptophan. L-Serine + Indole <=> L-Tryptophan + H2O (R00674, EC 4.2.1.20). Catalysed by tryptophan synthase beta chain: trpB.
Pyridoxamine phosphate <=> Pyridoxamine. ATP + Pyridoxamine <=> ADP + Pyridoxamine phosphate (R02493, EC 2.7.1.35). Catalysed by pyridoxine kinase: pdxY.
Tryptamine <=> Indole-3-acetaldehyde. Tryptamine + H2O + Oxygen <=> Indole-3-acetaldehyde + Ammonia + Hydrogen peroxide (R02173, EC 1.4.3.4). Catalysed by monoamine oxidase: G7067_04130.
3-Hydroxy-9,10-secoandrosta-1,3,5(10)-triene-9,17-dione <=> 3,4-Dihydroxy-9,10-secoandrosta-1,3,5(10)-triene-9,17-dione. 3-Hydroxy-9,10-secoandrosta-1,3,5(10)-triene-9,17-dione + Reduced FMN + Oxygen <=> 3,4-Dihydroxy-9,10-secoandrosta-1,3,5(10)-triene-9,17-dione + FMN + H2O (R09819, EC 1.14.14.12). Catalysed by 3-hydroxy-9,10-secoandrosta-1,3,5(10)-triene-9,17-dione monooxygenase reductase component: G7067_02325.
Thymine <=> Thymidine. Thymidine + Orthophosphate <=> Thymine + 2-Deoxy-D-ribose 1-phosphate (R01570, EC 2.4.2.4). Catalysed by thymidine phosphorylase: G7067_04055.
dTTP <=> dTMP. dTTP + H2O <=> dTMP + Diphosphate (R11323, EC 3.6.1.-). Catalysed by nucleoside triphosphate pyrophosphatase: maf.
Thymidine <=> dTMP. dTMP + H2O <=> Thymidine + Orthophosphate (R01569, EC 3.1.3.5). Catalysed by 5'-nucleotidase: G7067_02825; 5'-nucleotidase: G7067_01270.
Biotin <=> Biotinyl-5'-AMP. ATP + Biotin <=> Diphosphate + Biotinyl-5'-AMP (R01074, EC 6.3.4.15). Catalysed by BirA family transcriptional regulator, biotin operon repressor / biotin---[acetyl-CoA-carboxylase] ligase: G7067_04290.
Biotinyl-5'-AMP <=> Holo-[carboxylase]. Biotinyl-5'-AMP + Apo-[carboxylase] <=> AMP + Holo-[carboxylase] (R05145, EC 6.3.4.15). Catalysed by BirA family transcriptional regulator, biotin operon repressor / biotin---[acetyl-CoA-carboxylase] ligase: G7067_04290.
Urea <=> Urea-1-carboxylate. ATP + Urea + HCO3- <=> ADP + Orthophosphate + Urea-1-carboxylate (R00774, EC 6.3.4.6). Catalysed by urea/guanidine carboxylase: G7067_02230.
HCO3- <=> CO2. HCO3- + H+ <=> CO2 + H2O (R10092, EC 4.2.1.1). Catalysed by carbonic anhydrase: G7067_13475.
S-Adenosyl-L-homocysteine <=> S-Inosyl-L-homocysteine. S-Adenosyl-L-homocysteine + H2O <=> S-Inosyl-L-homocysteine + Ammonia (R00193, EC 3.5.4.28). Catalysed by 5-methylthioadenosine/S-adenosylhomocysteine deaminase: G7067_05140.
Tyramine <=> 4-Hydroxyphenylacetaldehyde. Tyramine + H2O + Oxygen <=> 4-Hydroxyphenylacetaldehyde + Ammonia + Hydrogen peroxide (R02382, EC 1.4.3.4). Catalysed by monoamine oxidase: G7067_04130.
2-Hydroxyhepta-2,4-dienedioate <=> 2,4-Dihydroxyhept-2-enedioate. 2-Hydroxyhepta-2,4-dienedioate + H2O <=> 2,4-Dihydroxyhept-2-enedioate (R06897, EC 4.2.1.-). Catalysed by 2-oxo-hept-3-ene-1,7-dioate hydratase: G7067_06795.
2-Oxohept-3-enedioate <=> 2,4-Dihydroxyhept-2-enedioate. 2-Oxohept-3-enedioate + H2O <=> 2,4-Dihydroxyhept-2-enedioate (R04132, EC 4.2.1.-). Catalysed by 2-oxo-hept-3-ene-1,7-dioate hydratase: G7067_06795.
S-(Hydroxymethyl)glutathione <=> S-Formylglutathione. S-(Hydroxymethyl)glutathione + NAD+ <=> S-Formylglutathione + NADH + H+ (R06983, EC 1.1.1.284). Catalysed by S-(hydroxymethyl)glutathione dehydrogenase / alcohol dehydrogenase: G7067_07345, G7067_09520, G7067_12750.
5,6,7,8-Tetrahydromethanopterin + Formaldehyde <=> 5,10-Methylenetetrahydromethanopterin. 5,6,7,8-Tetrahydromethanopterin + Formaldehyde <=> 5,10-Methylenetetrahydromethanopterin + H2O (R08058, EC 4.2.1.147). Catalysed by 5,6,7,8-tetrahydromethanopterin hydro-lyase: fae (G7067_06720).
Molybdoenzyme molybdenum cofactor <=> Guanylyl molybdenum cofactor. Molybdoenzyme molybdenum cofactor + GTP <=> Guanylyl molybdenum cofactor + Diphosphate (R11581, EC 2.7.7.77). Catalysed by molybdenum cofactor guanylyltransferase: G7067_12095.
Dopamine <=> 3,4-Dihydroxyphenylacetaldehyde. Dopamine + H2O + Oxygen <=> 3,4-Dihydroxyphenylacetaldehyde + Ammonia + Hydrogen peroxide (R04300, EC 1.4.3.4). Catalysed by monoamine oxidase: G7067_04130.
3-Methoxytyramine <=> 3-Methoxy-4-hydroxyphenylacetaldehyde. 3-Methoxytyramine + H2O + Oxygen <=> 3-Methoxy-4-hydroxyphenylacetaldehyde + Hydrogen peroxide + Ammonia (R04890, EC 1.4.3.4). Catalysed by monoamine oxidase: G7067_04130.
5-Oxoproline <=> L-Glutamate. ATP + 5-Oxoproline + 2 H2O <=> ADP + Orthophosphate + L-Glutamate (R00251, EC 3.5.2.9). Catalysed by 5-oxoprolinase (ATP-hydrolysing) subunit A: pxpA (G7067_02245).
Propanoate <=> Propanoyl-CoA. ATP + Propanoate + CoA <=> AMP + Diphosphate + Propanoyl-CoA (R00925, EC 6.2.1.1, 6.2.1.17). Catalysed by acetyl-CoA synthetase: acs, G7067_03775; propionyl-CoA synthetase: G7067_12330.
Propanoate <=> Propanoyl phosphate. ATP + Propanoate <=> ADP + Propanoyl phosphate (R01353, EC 2.7.2.1). Catalysed by acetate kinase: G7067_00760.
D-Tagatose 6-phosphate <=> D-Tagatose 1,6-bisphosphate. D-Tagatose 6-phosphate + ATP <=> D-Tagatose 1,6-bisphosphate + ADP (R03236, EC 2.7.1.11). Catalysed by ATP-dependent phosphofructokinase / diphosphate-dependent phosphofructokinase: G7067_05055.
myo-Inositol 4-phosphate <=> myo-Inositol. myo-Inositol 4-phosphate + H2O <=> myo-Inositol + Orthophosphate (R01186, EC 3.1.3.25). Catalysed by myo-inositol-1(or 4)-monophosphatase: G7067_12080.
Agmatine <=> N-Carbamoylputrescine. Agmatine + H2O <=> N-Carbamoylputrescine + Ammonia (R01416, EC 3.5.3.12). Catalysed by agmatine deiminase: G7067_06470.
4-Aminobutyraldehyde <=> 4-Aminobutanoate. 4-Aminobutyraldehyde + NADP+ + H2O <=> 4-Aminobutanoate + NADPH + H+ (R01986, EC 1.2.1.3). Catalysed by aldehyde dehydrogenase (NAD+): G7067_05070.
4-Aminobutyraldehyde <=> 4-Aminobutanoate. 4-Aminobutyraldehyde + NAD+ + H2O <=> 4-Aminobutanoate + NADH + H+ (R02549, EC 1.2.1.3). Catalysed by aldehyde dehydrogenase (NAD+): G7067_05070.
Putrescine <=> N-Acetylputrescine. Acetyl-CoA + Putrescine <=> CoA + N-Acetylputrescine (R01154, EC 2.3.1.57). Catalysed by diamine N-acetyltransferase: G7067_04455.
5-Hydroxy-N-formylkynurenine <=> 5-Hydroxykynurenine. 5-Hydroxy-N-formylkynurenine + H2O <=> 5-Hydroxykynurenine + Formate (R04911, EC 3.5.1.9). Catalysed by arylformamidase: G7067_01680.
L-Noradrenaline <=> 3,4-Dihydroxymandelaldehyde. L-Noradrenaline + H2O + Oxygen <=> 3,4-Dihydroxymandelaldehyde + Ammonia + Hydrogen peroxide (R02532, EC 1.4.3.4). Catalysed by monoamine oxidase: G7067_04130.
3,4-Dihydroxymandelaldehyde <=> L-Adrenaline. L-Adrenaline + H2O + Oxygen <=> 3,4-Dihydroxymandelaldehyde + Methylamine + Hydrogen peroxide (R02919, EC 1.4.3.4). Catalysed by monoamine oxidase: G7067_04130.
L-Metanephrine <=> 3-Methoxy-4-hydroxyphenylglycolaldehyde. L-Metanephrine + H2O + Oxygen <=> 3-Methoxy-4-hydroxyphenylglycolaldehyde + Hydrogen peroxide + Methylamine (R04894, EC 1.4.3.4). Catalysed by monoamine oxidase: G7067_04130.
3,4-Dihydroxymandelaldehyde <=> 3,4-Dihydroxyphenylethyleneglycol. 3,4-Dihydroxyphenylethyleneglycol + NAD+ <=> 3,4-Dihydroxymandelaldehyde + NADH + H+ (R04880, EC 1.1.1.1). Catalysed by S-(hydroxymethyl)glutathione dehydrogenase / alcohol dehydrogenase: G7067_07345, G7067_09520, G7067_12750; alcohol dehydrogenase, propanol-preferring: adhP, G7067_08725.
L-Normetanephrine <=> 3-Methoxy-4-hydroxyphenylglycolaldehyde. L-Normetanephrine + H2O + Oxygen <=> 3-Methoxy-4-hydroxyphenylglycolaldehyde + Ammonia + Hydrogen peroxide (R04893, EC 1.4.3.4). Catalysed by monoamine oxidase: G7067_04130.
N-Methylhydantoin <=> N-Carbamoylsarcosine. ATP + N-Methylhydantoin + 2 H2O <=> ADP + Orthophosphate + N-Carbamoylsarcosine (R03187, EC 3.5.2.14). Catalysed by N-methylhydantoinase B: G7067_02265.
L-Glutamate 5-semialdehyde <=> L-Glutamate. L-Glutamate 5-semialdehyde + NAD+ + H2O <=> L-Glutamate + NADH + H+ (R00245, EC 1.2.1.88). Catalysed by RHH-type transcriptional regulator, proline utilization regulon repressor / proline dehydrogenase / delta 1-pyrroline-5-carboxylate dehydrogenase: G7067_02130.
Parapyruvate <=> Pyruvate. Parapyruvate <=> 2 Pyruvate (R00008, EC 4.1.3.17). Catalysed by 4-hydroxy-4-methyl-2-oxoglutarate aldolase: G7067_11950.
UDP-L-arabinose <=> UDP-L-arabinofuranose (R09009, EC 5.4.99.9). Catalysed by UDP-galactopyranose mutase: glf.
sn-Glycerol 3-phosphate <=> Glycerol. sn-Glycerol 3-phosphate + H2O <=> Glycerol + Orthophosphate (R00841, EC 3.1.3.21). Catalysed by glycerol-1-phosphatase: G7067_05485.
sn-Glycerol 3-phosphate <=> Glycerone phosphate. sn-Glycerol 3-phosphate + NAD+ <=> Glycerone phosphate + NADH + H+ (R00842, EC 1.1.1.94). Catalysed by glycerol-3-phosphate dehydrogenase (NAD(P)+): G7067_10285.
sn-Glycerol 3-phosphate <=> Glycerone phosphate. sn-Glycerol 3-phosphate + NADP+ <=> Glycerone phosphate + NADPH + H+ (R00844, EC 1.1.1.94). Catalysed by glycerol-3-phosphate dehydrogenase (NAD(P)+): G7067_10285.
sn-Glycerol 3-phosphate <=> Glycerol. ATP + Glycerol <=> ADP + sn-Glycerol 3-phosphate (R00847, EC 2.7.1.30). Catalysed by glycerol kinase: glpK (G7067_10645).
sn-Glycerol 3-phosphate <=> Glycerone phosphate. sn-Glycerol 3-phosphate + FAD <=> Glycerone phosphate + FADH2 (R00848, EC 1.1.5.3). Catalysed by glycerol-3-phosphate dehydrogenase: G7067_10640.
Acylglycerone phosphate <=> O-Alkylglycerone phosphate. Acylglycerone phosphate + Long-chain alcohol <=> O-Alkylglycerone phosphate + Long-chain acid anion (R04311, EC 2.5.1.26). Catalysed by alkyldihydroxyacetonephosphate synthase: G7067_05320.
1,2-Diacyl-sn-glycerol <=> Phosphatidate. ATP + 1,2-Diacyl-sn-glycerol <=> ADP + Phosphatidate (R02240, EC 2.7.1.107). Catalysed by diacylglycerol kinase (ATP): G7067_01245, G7067_04240, G7067_05315.
CDP-diacylglycerol <=> Phosphatidylglycerophosphate. CDP-diacylglycerol + sn-Glycerol 3-phosphate <=> CMP + Phosphatidylglycerophosphate (R01801, EC 2.7.8.5). Catalysed by CDP-diacylglycerol---glycerol-3-phosphate 3-phosphatidyltransferase: pgsA (G7067_11695).
Cardiolipin <=> Phosphatidylglycerol. 2 Phosphatidylglycerol <=> Cardiolipin + Glycerol (R07390, EC 2.7.8.-). Catalysed by cardiolipin synthase A/B: cls (G7067_13595).
D-Glucose 6-phosphate <=> D-Glucose. ATP + D-Glucose <=> ADP + D-Glucose 6-phosphate (R00299, EC 2.7.1.2). Catalysed by glucokinase: G7067_04460.
D-Glucose 6-phosphate <=> 1D-myo-Inositol 3-phosphate (R07324, EC 5.5.1.4). Catalysed by myo-inositol-1-phosphate synthase: G7067_02745.
D-Ornithine <=> D-Arginine. D-Arginine + H2O <=> D-Ornithine + Urea (R02458, EC 3.5.3.10). Catalysed by guanidinobutyrase / D-arginase: speB (G7067_05445).
Cys-Gly <=> Glycine + L-Cysteine. Cys-Gly + H2O <=> L-Cysteine + Glycine (R00899, EC 3.4.11.1). Catalysed by leucyl aminopeptidase: G7067_00010.
R-S-Cysteinylglycine <=> S-Substituted L-cysteine. R-S-Cysteinylglycine + H2O <=> S-Substituted L-cysteine + Glycine (R04951, EC 3.4.11.1). Catalysed by leucyl aminopeptidase: G7067_00010.
Glutathione disulfide <=> Glutathione. Hydrogen peroxide + 2 Glutathione <=> Glutathione disulfide + 2 H2O (R00274, EC 1.11.1.9). Catalysed by glutathione peroxidase: G7067_09500.
(R)-2,3-Dihydroxypropane-1-sulfonate <=> (2R)-3-Sulfolactate. (R)-2,3-Dihydroxypropane-1-sulfonate + 2 NAD+ + H2O <=> (2R)-3-Sulfolactate + 2 NADH + 2 H+ (R09545, EC 1.1.1.308). Catalysed by sulfopropanediol 3-dehydrogenase: hisD (G7067_01020).
Nitroalkane <=> Nitrite. Ethylnitronate + Oxygen + Reduced FMN <=> Acetaldehyde + Nitrite + FMN + H2O (R00025, EC 1.13.12.16). Catalysed by nitronate monooxygenase: G7067_10095.
4-Carboxy-4-hydroxy-2-oxoadipate <=> Oxaloacetate. 4-Carboxy-4-hydroxy-2-oxoadipate <=> Oxaloacetate + Pyruvate (R00350, EC 4.1.3.17). Catalysed by 4-hydroxy-4-methyl-2-oxoglutarate aldolase: G7067_11950.
L-Asparagine <=> L-Aspartate. L-Asparagine + H2O <=> L-Aspartate + Ammonia (R00485, EC 3.5.1.1). Catalysed by L-asparaginase: G7067_06320.
L-Asparagine <=> L-Aspartate. ATP + L-Aspartate + L-Glutamine + H2O <=> AMP + Diphosphate + L-Asparagine + L-Glutamate (R00578, EC 6.3.5.4). Catalysed by asparagine synthase (glutamine-hydrolysing): G7067_05700.
ITP <=> IMP. ITP + H2O <=> IMP + Diphosphate (R00720, EC 3.6.1.66). Catalysed by XTP/dITP diphosphohydrolase: rdgB.
ITP <=> IDP. ATP + IDP <=> ADP + ITP (R00722, EC 2.7.4.6). Catalysed by nucleoside-diphosphate kinase: ndk.
Ethanol <=> Acetaldehyde. Ethanol + NAD+ <=> Acetaldehyde + NADH + H+ (R00754, EC 1.1.1.1). Catalysed by S-(hydroxymethyl)glutathione dehydrogenase / alcohol dehydrogenase: G7067_07345, G7067_09520, G7067_12750; alcohol dehydrogenase, propanol-preferring: adhP, G7067_08725.
D-Ribose <=> D-Ribose 5-phosphate. ATP + D-Ribose <=> ADP + D-Ribose 5-phosphate (R01051, EC 2.7.1.15). Catalysed by ribokinase: G7067_10830.
O-Acetyl-L-homoserine <=> L-Homocysteine. O-Acetyl-L-homoserine + Hydrogen sulfide <=> L-Homocysteine + Acetate (R01287, EC 2.5.1.49). Catalysed by O-acetylhomoserine (thiol)-lyase: G7067_06555, G7067_07620.
Cob(I)alamin <=> Cobamide coenzyme. ATP + Cob(I)alamin <=> Triphosphate + Cobamide coenzyme (R01492, EC 2.5.1.17). Catalysed by cob(I)alamin adenosyltransferase: G7067_11775.
Deoxycytidine <=> dCMP. dCMP + H2O <=> Deoxycytidine + Orthophosphate (R01664, EC 3.1.3.5). Catalysed by 5'-nucleotidase: G7067_02825; 5'-nucleotidase: G7067_01270.
O-Acetyl-L-homoserine <=> L-Homoserine. Acetyl-CoA + L-Homoserine <=> CoA + O-Acetyl-L-homoserine (R01776, EC 2.3.1.31). Catalysed by homoserine O-acetyltransferase/O-succinyltransferase: G7067_06550.
O-Acetyl-L-homoserine <=> L-Homocysteine. O-Acetyl-L-homoserine + Thiosulfate + Thioredoxin + H+ <=> L-Homocysteine + Sulfite + Thioredoxin disulfide + Acetate (R02026). Catalysed by O-acetylhomoserine (thiol)-lyase: G7067_06555, G7067_07620.
Imidazole-4-acetaldehyde <=> Imidazole-4-acetate. Imidazole-4-acetaldehyde + NAD+ + H2O <=> Imidazole-4-acetate + NADH + H+ (R04065, EC 1.2.1.3). Catalysed by aldehyde dehydrogenase (NAD+): G7067_05070.
N-Methylhistamine <=> Methylimidazole acetaldehyde. N-Methylhistamine + H2O + Oxygen <=> Methylimidazole acetaldehyde + Ammonia + Hydrogen peroxide (R04674, EC 1.4.3.4). Catalysed by monoamine oxidase: G7067_04130.
Nicotinamide-beta-riboside <=> Nicotinamide. Nicotinamide-beta-riboside + Orthophosphate <=> Nicotinamide + alpha-D-Ribose 1-phosphate (R02294, EC 2.4.2.1). Catalysed by purine-nucleoside phosphorylase: G7067_04155.
Nicotinamide-beta-riboside <=> Nicotinamide D-ribonucleotide. Nicotinamide D-ribonucleotide + H2O <=> Nicotinamide-beta-riboside + Orthophosphate (R02323, EC 3.1.3.5). Catalysed by 5'-nucleotidase: G7067_02825; 5'-nucleotidase: G7067_01270.
Nicotinamide D-ribonucleotide <=> NAD+. NAD+ + H2O <=> AMP + Nicotinamide D-ribonucleotide (R00103, EC 3.6.1.22). Catalysed by NAD+ diphosphatase: nudC.
Nicotinamide D-ribonucleotide <=> NAD+. ATP + Nicotinamide D-ribonucleotide <=> Diphosphate + NAD+ (R00137, EC 2.7.7.18). Catalysed by nicotinate-nucleotide adenylyltransferase: G7067_08395.
Nicotinamide D-ribonucleotide <=> Nicotinate D-ribonucleotide. Nicotinamide D-ribonucleotide + H2O <=> Nicotinate D-ribonucleotide + Ammonia (R02322, EC 3.5.1.42). Catalysed by nicotinamide-nucleotide amidase: G7067_11690.
2,4-Diketo-3-deoxy-L-fuconate <=> (S)-Lactate. 2,4-Diketo-3-deoxy-L-fuconate + H2O <=> (S)-Lactate + Pyruvate (R10691, EC 3.7.1.26). Catalysed by 2,4-didehydro-3-deoxy-L-rhamnonate hydrolase: G7067_12230.
Deoxycytidine <=> Deoxyuridine. Deoxycytidine + H2O <=> Deoxyuridine + Ammonia (R02485, EC 3.5.4.5). Catalysed by cytidine deaminase: G7067_02080.
Deoxyuridine <=> dUMP. dUMP + H2O <=> Deoxyuridine + Orthophosphate (R02102, EC 3.1.3.5). Catalysed by 5'-nucleotidase: G7067_02825; 5'-nucleotidase: G7067_01270.
Deoxyuridine <=> Uracil. Deoxyuridine + Orthophosphate <=> Uracil + 2-Deoxy-D-ribose 1-phosphate (R02484, EC 2.4.2.4, 2.4.2.1). Catalysed by thymidine phosphorylase: G7067_04055; purine-nucleoside phosphorylase: G7067_04155.
2-Deoxy-D-ribose 5-phosphate <=> D-Glyceraldehyde 3-phosphate. 2-Deoxy-D-ribose 5-phosphate <=> D-Glyceraldehyde 3-phosphate + Acetaldehyde (R01066, EC 4.1.2.4). Catalysed by deoxyribose-phosphate aldolase: G7067_07515.
2-Deoxy-D-ribose 5-phosphate <=> Deoxyribose. 2-Deoxy-D-ribose 5-phosphate + ADP <=> Deoxyribose + ATP (R02750, EC 2.7.1.15). Catalysed by ribokinase: G7067_10830.
3-Oxoacyl-[acyl-carrier protein] <=> (3R)-3-Hydroxyacyl-[acyl-carrier protein]. (3R)-3-Hydroxyacyl-[acyl-carrier protein] + NADP+ <=> 3-Oxoacyl-[acyl-carrier protein] + NADPH + H+ (R02767, EC 1.1.1.100). Catalysed by 3-oxoacyl-[acyl-carrier protein] reductase: G7067_01060, G7067_08640, G7067_08810.
UDP-N-acetylmuramoyl-L-alanyl-gamma-D-glutamyl-L-lysine <=> UDPMurNAc(oyl-L-Ala-D-gamma-Glu-L-Lys-D-Ala-D-Ala). ATP + UDP-N-acetylmuramoyl-L-alanyl-gamma-D-glutamyl-L-lysine + D-Alanyl-D-alanine <=> ADP + Orthophosphate + UDPMurNAc(oyl-L-Ala-D-gamma-Glu-L-Lys-D-Ala-D-Ala) (R04573, EC 6.3.2.10). Catalysed by UDP-N-acetylmuramoyl-tripeptide--D-alanyl-D-alanine ligase: G7067_08055.
UDPMurNAc(oyl-L-Ala-D-gamma-Glu-L-Lys-D-Ala-D-Ala) <=> MurAc(oyl-L-Ala-D-gamma-Glu-L-Lys-D-Ala-D-Ala)-diphospho-undecaprenol. UDPMurNAc(oyl-L-Ala-D-gamma-Glu-L-Lys-D-Ala-D-Ala) + di-trans,poly-cis-Undecaprenyl phosphate <=> UMP + MurAc(oyl-L-Ala-D-gamma-Glu-L-Lys-D-Ala-D-Ala)-diphospho-undecaprenol (R05629, EC 2.7.8.13). Catalysed by phospho-N-acetylmuramoyl-pentapeptide-transferase: G7067_08060.
Undecaprenyl-diphospho-N-acetylmuramoyl-(N-acetylglucosamine)-L-alanyl-gamma-D-glutamyl-L-lysyl-D-alanyl-D-alanine <=> Undecaprenyl-diphospho-N-acetylmuramoyl-(N-acetylglucosamine)-L-alanyl-D-isoglutaminyl-L-lysyl-D-alanyl-D-alanine. ATP + Undecaprenyl-diphospho-N-acetylmuramoyl-(N-acetylglucosamine)-L-alanyl-gamma-D-glutamyl-L-lysyl-D-alanyl-D-alanine + Ammonia <=> ADP + Orthophosphate + Undecaprenyl-diphospho-N-acetylmuramoyl-(N-acetylglucosamine)-L-alanyl-D-isoglutaminyl-L-lysyl-D-alanyl-D-alanine (R05030, EC 6.3.5.13). Catalysed by lipid II isoglutaminyl synthase (glutamine-hydrolysing): G7067_10000; lipid II isoglutaminyl synthase (glutamine-hydrolysing): G7067_10005.
XTP <=> Xanthosine 5'-phosphate. XTP + H2O <=> Xanthosine 5'-phosphate + Diphosphate (R02720, EC 3.6.1.66). Catalysed by XTP/dITP diphosphohydrolase: rdgB.
5-Hydroxyindoleacetaldehyde <=> Serotonin. Serotonin + H2O + Oxygen <=> 5-Hydroxyindoleacetaldehyde + Ammonia + Hydrogen peroxide (R02908, EC 1.4.3.4). Catalysed by monoamine oxidase: G7067_04130.
Pantetheine <=> Pantetheine 4'-phosphate. ATP + Pantetheine <=> ADP + Pantetheine 4'-phosphate (R02971, EC 2.7.1.33). Catalysed by type I pantothenate kinase: G7067_06195.
UDP-N-acetylmuramoyl-L-alanine <=> UDP-N-acetylmuramate. ATP + UDP-N-acetylmuramate + L-Alanine <=> ADP + Orthophosphate + UDP-N-acetylmuramoyl-L-alanine (R03193, EC 6.3.2.8). Catalysed by UDP-N-acetylmuramate--alanine ligase: murC (G7067_08080).
4-Trimethylammoniobutanal <=> 4-Trimethylammoniobutanoate. 4-Trimethylammoniobutanal + NAD+ + H2O <=> 4-Trimethylammoniobutanoate + NADH + H+ (R03283, EC 1.2.1.3). Catalysed by aldehyde dehydrogenase (NAD+): G7067_05070.
Carbamate <=> Carbamoyl phosphate. ATP + Carbamate <=> ADP + Carbamoyl phosphate (R01395, EC 6.3.5.5). Catalysed by carbamoyl-phosphate synthase small subunit: carA.
D-Allose 6-phosphate <=> D-Allulose 6-phosphate (R09030, EC 5.3.1.6). Catalysed by ribose 5-phosphate isomerase B: G7067_10520.
Aminoacetone <=> Methylglyoxal. Aminoacetone + H2O + Oxygen <=> Methylglyoxal + Ammonia + Hydrogen peroxide (R02529, EC 1.4.3.4). Catalysed by monoamine oxidase: G7067_04130.
Glutaminyl-tRNA <=> L-Glutamyl-tRNA(Gln). Glutaminyl-tRNA + L-Glutamate + Orthophosphate + ADP <=> L-Glutamyl-tRNA(Gln) + L-Glutamine + ATP + H2O (R03905, EC 6.3.5.7). Catalysed by aspartyl-tRNA(Asn)/glutamyl-tRNA(Gln) amidotransferase subunit A: gatA (G7067_10660); aspartyl-tRNA(Asn)/glutamyl-tRNA(Gln) amidotransferase subunit B: gatB (G7067_10655); aspartyl-tRNA(Asn)/glutamyl-tRNA(Gln) amidotransferase subunit C: gatC (G7067_10665).
3-Hydroxyisovaleryl-CoA <=> 3-Methylcrotonyl-CoA. 3-Hydroxyisovaleryl-CoA <=> 3-Methylcrotonyl-CoA + H2O (R04137, EC 4.2.1.17). Catalysed by enoyl-CoA hydratase: G7067_11435.
(2S,3S)-3-Hydroxy-2-methylbutanoyl-CoA <=> 2-Methylbut-2-enoyl-CoA. (2S,3S)-3-Hydroxy-2-methylbutanoyl-CoA <=> 2-Methylbut-2-enoyl-CoA + H2O (R04204, EC 4.2.1.17). Catalysed by enoyl-CoA hydratase: G7067_11435.
2-Methylbut-2-enoyl-CoA <=> (S)-2-Methylbutanoyl-CoA. (S)-2-Methylbutanoyl-CoA + Acceptor <=> 2-Methylbut-2-enoyl-CoA + Reduced acceptor (R03172, EC 1.3.8.7). Catalysed by acyl-CoA dehydrogenase: G7067_00435.
Phenylpropanoate <=> cis-3-(Carboxy-ethyl)-3,5-cyclo-hexadiene-1,2-diol. Phenylpropanoate + Oxygen + NADH + H+ <=> cis-3-(Carboxy-ethyl)-3,5-cyclo-hexadiene-1,2-diol + NAD+ (R06782, EC 1.14.12.19). Catalysed by 3-phenylpropionate/trans-cinnamate dioxygenase ferredoxin component: G7067_08865.
5-Hydroxyindoleacetaldehyde <=> 5-Hydroxyindoleacetate. 5-Hydroxyindoleacetaldehyde + NAD+ + H2O <=> 5-Hydroxyindoleacetate + H+ + NADH (R04903, EC 1.2.1.3). Catalysed by aldehyde dehydrogenase (NAD+): G7067_05070.
5-Hydroxykynurenamine <=> 4,6-Dihydroxyquinoline. 5-Hydroxykynurenamine + H2O + Oxygen <=> 4,6-Dihydroxyquinoline + Ammonia + Hydrogen peroxide + H2O (R04908, EC 1.4.3.4). Catalysed by monoamine oxidase: G7067_04130.
L-Selenocystathionine <=> Selenohomocysteine. L-Selenocystathionine + H2O <=> Selenohomocysteine + Ammonia + Pyruvate (R04941, EC 4.4.1.13). Catalysed by cysteine-S-conjugate beta-lyase: G7067_13530.
L-Selenomethionine <=> Selenomethionyl-tRNA(Met). ATP + L-Selenomethionine + tRNA(Met) <=> AMP + Diphosphate + Selenomethionyl-tRNA(Met) (R04773, EC 6.1.1.10). Catalysed by methionyl-tRNA synthetase: G7067_12570.
trans-3-Chloroacrylic acid <=> trans-3-Chloroallyl aldehyde. trans-3-Chloroallyl aldehyde + H2O <=> trans-3-Chloroacrylic acid + 2 H+ (R05237, EC 1.2.1.3). Catalysed by aldehyde dehydrogenase (NAD+): G7067_05070.
trans-3-Chloroallyl aldehyde <=> trans-3-Chloro-2-propene-1-ol. trans-3-Chloro-2-propene-1-ol + NAD+ <=> trans-3-Chloroallyl aldehyde + NADH + H+ (R05233, EC 1.1.1.1). Catalysed by S-(hydroxymethyl)glutathione dehydrogenase / alcohol dehydrogenase: G7067_07345, G7067_09520, G7067_12750; alcohol dehydrogenase, propanol-preferring: adhP, G7067_08725.
cis-3-Chloroacrylic acid <=> cis-3-Chloroallyl aldehyde. cis-3-Chloroallyl aldehyde + H2O <=> cis-3-Chloroacrylic acid + 2 H+ (R05238, EC 1.2.1.3). Catalysed by aldehyde dehydrogenase (NAD+): G7067_05070.
cis-3-Chloroallyl aldehyde <=> cis-3-Chloro-2-propene-1-ol. cis-3-Chloro-2-propene-1-ol + NAD+ <=> cis-3-Chloroallyl aldehyde + NADH + H+ (R05234, EC 1.1.1.1). Catalysed by S-(hydroxymethyl)glutathione dehydrogenase / alcohol dehydrogenase: G7067_07345, G7067_09520, G7067_12750; alcohol dehydrogenase, propanol-preferring: adhP, G7067_08725.
Chloroacetic acid <=> Chloroacetaldehyde. Chloroacetaldehyde + NAD+ + H2O <=> Chloroacetic acid + NADH + H+ (R05286, EC 1.2.1.3). Catalysed by aldehyde dehydrogenase (NAD+): G7067_05070.
L-Allothreonine <=> Glycine. L-Allothreonine <=> Glycine + Acetaldehyde (R06171, EC 4.1.2.48). Catalysed by threonine aldolase: G7067_03520.
(R)-Lipoate <=> Lipoyl-AMP. ATP + (R)-Lipoate <=> Diphosphate + Lipoyl-AMP (R07770, EC 6.3.1.20). Catalysed by lipoate---protein ligase: G7067_03430.
(S)-2-Aminobutanoate <=> 2-Oxobutanoate. (S)-2-Aminobutanoate + 2-Oxoglutarate <=> 2-Oxobutanoate + L-Glutamate (R10991, EC 2.6.1.42). Catalysed by branched-chain amino acid aminotransferase: G7067_07805.
(R)-Lipoate <=> Enzyme N6-(lipoyl)lysine. ATP + (R)-Lipoate + [Lipoyl-carrier protein]-L-lysine <=> Protein N6-(lipoyl)lysine + AMP + Diphosphate (R11143, EC 6.3.1.20). Catalysed by lipoate---protein ligase: G7067_03430.
(R)-Lipoate <=> Lipoylprotein. ATP + (R)-Lipoate + Glycine cleavage system H <=> Lipoylprotein + AMP + Diphosphate (R12433, EC 6.3.1.20). Catalysed by lipoate---protein ligase: G7067_03430.
Dihydrolipoate <=> Dihydrolipoyl-AMP. ATP + Dihydrolipoate <=> Dihydrolipoyl-AMP + Diphosphate (R12434). Catalysed by lipoate---protein ligase: G7067_03430.

[Other genes on the map]
G7067_12670: F0F1 ATP synthase subunit B [K02109]
atpE (G7067_12675): ATP synthase F0 subunit C [K02110]
G7067_12660: F0F1 ATP synthase subunit alpha [K02111; EC 7.1.2.2, 7.2.2.1]
atpD (G7067_12650): F0F1 ATP synthase subunit beta [K02112; EC 7.1.2.2, 7.2.2.1]
G7067_12665: F0F1 ATP synthase subunit delta [K02113]
G7067_12645: F0F1 ATP synthase subunit epsilon [K02114]
G7067_12655: F0F1 ATP synthase subunit gamma [K02115]
ctaD (G7067_08705): cytochrome c oxidase subunit I [K02274; EC 7.1.1.9]
coxB (G7067_08700): cytochrome c oxidase subunit II [K02275; EC 7.1.1.9]
G7067_08745: heme-copper oxidase subunit III [K02276; EC 7.1.1.9]
G7067_05155: glucosamine-6-phosphate deaminase [K02564; EC 3.5.99.6]
G7067_08045: penicillin-binding protein 2 [K03587; EC 3.4.16.4]
G7067_10390: FAD-dependent oxidoreductase [K03885; EC 1.6.5.9]
G7067_12275: FAD-dependent oxidoreductase [K03885; EC 1.6.5.9]
G7067_08730: ubiquinol-cytochrome c reductase cytochrome b subunit [K03891; EC 7.1.1.8]
G7067_02435: penicillin-binding protein [K05364]
G7067_01785: hypothetical protein [K07258; EC 3.4.16.4]
G7067_12935: M15 family metallopeptidase [K07260; EC 3.4.17.14]
G7067_06400: hypothetical protein [K21167]
G7067_08710: cytochrome c oxidase subunit 4 [K27109; EC 7.1.1.9]

The pathway described above: Metabolic pathways - Leucobacter insecticola
KEGG pathway lins01100

[Modules complete in this genome]
GABA (gamma-Aminobutyrate) shunt (M00027)
Riboflavin biosynthesis, plants and bacteria, GTP => riboflavin/FMN/FAD (M00125)
C10-C20 isoprenoid biosynthesis, bacteria (M00364)
Guanine ribonucleotide biosynthesis, IMP => GDP,GTP (M00050)
Pyrimidine ribonucleotide biosynthesis, UMP => UDP/UTP,CDP/CTP (M00052)
Deoxyribonucleotide biosynthesis, ADP/GDP/CDP/UDP => dATP/dGTP/dCTP/dUTP (M00053)
beta-Oxidation, acyl-CoA synthesis (M00086)
GABA biosynthesis, eukaryotes, putrescine => GABA (M00135)
Succinate dehydrogenase, prokaryotes (M00149)
Citrate cycle, first carbon oxidation, oxaloacetate => 2-oxoglutarate (M00010)
PRPP biosynthesis, ribose-5P => PRPP (M00005)
Coenzyme A biosynthesis, pantothenate => CoA (M00120)
Cytochrome c oxidase, prokaryotes (M00155)
Glycine cleavage system (M00621)
Phosphate acetyltransferase-acetate kinase pathway, acetyl-CoA => acetate (M00579)
Lipoic acid biosynthesis, plants and bacteria, octanoyl-ACP => dihydrolipoyl-E2/H (M00881)
Pyrimidine deoxyribonucleotide biosynthesis, UDP => dTTP (M00938)
Proline degradation, proline => glutamate (M00970)
UDP-Galf biosynthesis, UDP-Glc => UDP-Galf (M01004)

[Related pathways]
Glycolysis / Gluconeogenesis; Citrate cycle (TCA cycle); Pentose phosphate pathway; Pentose and glucuronate interconversions; Fructose and mannose metabolism; Galactose metabolism; Fatty acid biosynthesis; Fatty acid degradation; Ubiquinone and other terpenoid-quinone biosynthesis; Oxidative phosphorylation; Arginine biosynthesis; Purine metabolism; Pyrimidine metabolism; Alanine, aspartate and glutamate metabolism; Glycine, serine and threonine metabolism; Monobactam biosynthesis; Cysteine and methionine metabolism; Valine, leucine and isoleucine degradation; Valine, leucine and isoleucine biosynthesis; Lysine biosynthesis; Lysine degradation; Arginine and proline metabolism; Histidine metabolism; Tyrosine metabolism; Phenylalanine metabolism; Benzoate degradation; Tryptophan metabolism; Phenylalanine, tyrosine and tryptophan biosynthesis; Novobiocin biosynthesis; beta-Alanine metabolism; Taurine and hypotaurine metabolism; Selenocompound metabolism; Cyanoamino acid metabolism; D-Amino acid metabolism; Glutathione metabolism; Starch and sucrose metabolism; Other types of O-glycan biosynthesis; Mannose type O-glycan biosynthesis; Amino sugar and nucleotide sugar metabolism; Streptomycin biosynthesis; O-Antigen nucleotide sugar biosynthesis; O-Antigen repeat unit biosynthesis; Exopolysaccharide biosynthesis; Peptidoglycan biosynthesis; Teichoic acid biosynthesis; Glycerolipid metabolism; Inositol phosphate metabolism; Glycerophospholipid metabolism; Pyruvate metabolism; Chloroalkane and chloroalkene degradation; Naphthalene degradation; Aminobenzoate degradation; Glyoxylate and dicarboxylate metabolism; Propanoate metabolism; Styrene degradation; Butanoate metabolism; C5-Branched dibasic acid metabolism; One carbon pool by folate; Methane metabolism; Thiamine metabolism; Riboflavin metabolism; Vitamin B6 metabolism; Nicotinate and nicotinamide metabolism; Pantothenate and CoA biosynthesis; Biotin metabolism; Lipoic acid metabolism; Folate biosynthesis; Porphyrin metabolism; Terpenoid backbone biosynthesis; Carotenoid biosynthesis; Pinene, camphor and geraniol degradation; Nitrogen metabolism; Sulfur metabolism
